One subsystem of blankName (QuantitativeBiology/ai-hackathon-humangem), a genome-scale metabolic model of Homo sapiens: 4157 reactions and 563 genes (part 8 of 19).

- serine [cytosol] + tryptophan [extracellular] <=> serine [extracellular] + tryptophan [cytosol]. MAR05501, encoded by SLC7A5. PMID 14770309, 14770310.
- serine [cytosol] + tyrosine [extracellular] <=> serine [extracellular] + tyrosine [cytosol]. MAR05503, encoded by SLC7A5. PMID 14770309, 14770310.
- serine [cytosol] + valine [extracellular] <=> serine [extracellular] + valine [cytosol]. MAR05508, encoded by SLC7A5. PMID 14770309, 14770310.
- Na+ [extracellular] + serine [extracellular] + tryptophan [cytosol] => Na+ [cytosol] + serine [cytosol] + tryptophan [extracellular]. MAR05636, encoded by SLC7A6 or SLC7A5. PMID 14770309, 14770310.
- Na+ [extracellular] + serine [cytosol] + tryptophan [extracellular] => Na+ [cytosol] + serine [extracellular] + tryptophan [cytosol]. MAR05665, encoded by SLC7A6 or SLC7A5. PMID 14770309, 14770310.
- Na+ [extracellular] + serine [extracellular] + tyrosine [cytosol] => Na+ [cytosol] + serine [cytosol] + tyrosine [extracellular]. MAR05638, encoded by SLC7A6 or SLC7A5. PMID 14770309, 14770310.
- Na+ [extracellular] + serine [cytosol] + tyrosine [extracellular] => Na+ [cytosol] + serine [extracellular] + tyrosine [cytosol]. MAR05695, encoded by SLC7A6. PMID 14770309, 14770310.
- Na+ [extracellular] + serine [extracellular] + valine [cytosol] => Na+ [cytosol] + serine [cytosol] + valine [extracellular]. MAR05643, encoded by SLC7A6 or SLC7A5. PMID 14770309, 14770310.
- Na+ [extracellular] + serine [cytosol] + valine [extracellular] => Na+ [cytosol] + serine [extracellular] + valine [cytosol]. MAR05770, encoded by SLC7A6. PMID 14770309, 14770310.
- Na+ [extracellular] + serine [extracellular] + threonine [cytosol] => Na+ [cytosol] + serine [cytosol] + threonine [extracellular]. MAR05644, encoded by SLC7A6 or SLC1A5 or SLC1A4. PMID 14770309, 14770310.
- Na+ [extracellular] + serine [cytosol] + threonine [extracellular] => Na+ [cytosol] + serine [extracellular] + threonine [cytosol]. MAR05785, encoded by SLC7A6 or SLC1A5 or SLC1A4. PMID 14770309, 14770310.
- H+ [extracellular] + serine [extracellular] => H+ [cytosol] + serine [cytosol]. MAR06374, encoded by SLC36A1 or SLC36A4 or SLC36A3 or SLC36A2. PMID 12748860.
- cystine [extracellular] + serine [cytosol] => cystine [cytosol] + serine [extracellular]. MAR08687, encoded by SLC7A9 and SLC7A6 and SLC3A1.
- Na+ [extracellular] + serine [extracellular] => Na+ [cytosol] + serine [cytosol]. MAR06375, encoded by SLC6A15 or SLC38A1 or SLC38A2 or SLC38A4 or SLC6A19. PMID 12845534, 10823827, 11452978, 15632147.
- serine [cytosol] => serine [mitochondria]. MAR05114, encoded by SFXN1 or SFXN3. PMID 30442778.
- serine [cytosol] <=> serine [peroxisome]. MAR04468, no gene assigned.
- H+ [cytosol] + Na+ [extracellular] + serine [extracellular] => H+ [extracellular] + Na+ [cytosol] + serine [cytosol]. MAR06381, encoded by SLC38A5 or SLC38A1 or SLC38A2 or SLC38A4. PMID 12845534.
- H+ [cytosol] + 2 Na+ [extracellular] + serine [extracellular] => H+ [extracellular] + 2 Na+ [cytosol] + serine [cytosol]. MAR08735, encoded by SLC38A5.
- chloride [extracellular] + 2 Na+ [extracellular] + serine [extracellular] => chloride [cytosol] + 2 Na+ [cytosol] + serine [cytosol]. MAR09600, encoded by SLC6A9 or SLC6A14.
- chloride [extracellular] + Na+ [extracellular] + serine [extracellular] => chloride [cytosol] + Na+ [cytosol] + serine [cytosol]. Serine Transport by B0At3, encoded by CLTRN and SLC6A18.
- threonine [cytosol] + tryptophan [extracellular] <=> threonine [extracellular] + tryptophan [cytosol]. MAR05530, encoded by SLC7A5 or ABCA1. PMID 14770309, 14770310.
- Na+ [extracellular] + threonine [extracellular] => Na+ [cytosol] + threonine [cytosol]. MAR05326, encoded by SLC6A15 or SLC38A1 or SLC38A2 or SLC38A4. PMID 12845534, 10823827, 11452978, 15632147.
- threonine [cytosol] + tyrosine [extracellular] <=> threonine [extracellular] + tyrosine [cytosol]. MAR05547, encoded by SLC7A5 or SLC4A5. PMID 14770309, 14770310.
- threonine [cytosol] + valine [extracellular] <=> threonine [extracellular] + valine [cytosol]. MAR05572, encoded by SLC7A5. PMID 14770309, 14770310.
- Na+ [extracellular] + threonine [extracellular] + tryptophan [cytosol] => Na+ [cytosol] + threonine [cytosol] + tryptophan [extracellular]. MAR05787, encoded by SLC7A6. PMID 14770309, 14770310.
- Na+ [extracellular] + threonine [cytosol] + tryptophan [extracellular] => Na+ [cytosol] + threonine [extracellular] + tryptophan [cytosol]. MAR05674, encoded by SLC7A6 or SLC7A5. PMID 14770309, 14770310.
- Na+ [extracellular] + threonine [extracellular] + tyrosine [cytosol] => Na+ [cytosol] + threonine [cytosol] + tyrosine [extracellular]. MAR05789, encoded by SLC7A6. PMID 14770309, 14770310.
- Na+ [extracellular] + threonine [cytosol] + tyrosine [extracellular] => Na+ [cytosol] + threonine [extracellular] + tyrosine [cytosol]. MAR05704, encoded by SLC7A6. PMID 14770309, 14770310.
- Na+ [extracellular] + proline [cytosol] + threonine [extracellular] => Na+ [cytosol] + proline [extracellular] + threonine [cytosol]. MAR05792, encoded by SLC7A6. PMID 14770309, 14770310.
- Na+ [extracellular] + proline [extracellular] + tryptophan [cytosol] => Na+ [cytosol] + proline [cytosol] + tryptophan [extracellular]. MAR05742, encoded by SLC7A6. PMID 14770309, 14770310.
- Na+ [extracellular] + proline [cytosol] + tryptophan [extracellular] => Na+ [cytosol] + proline [extracellular] + tryptophan [cytosol]. MAR05671, encoded by SLC7A6 or SLC7A5. PMID 14770309, 14770310.
- Na+ [extracellular] + proline [extracellular] + tyrosine [cytosol] => Na+ [cytosol] + proline [cytosol] + tyrosine [extracellular]. MAR05744, encoded by SLC7A6. PMID 14770309, 14770310.
- Na+ [extracellular] + proline [cytosol] + tyrosine [extracellular] => Na+ [cytosol] + proline [extracellular] + tyrosine [cytosol]. MAR05701, encoded by SLC7A6. PMID 14770309, 14770310.
- Na+ [extracellular] + proline [extracellular] + valine [cytosol] => Na+ [cytosol] + proline [cytosol] + valine [extracellular]. MAR05748, encoded by SLC7A6. PMID 14770309, 14770310.
- Na+ [extracellular] + proline [cytosol] + valine [extracellular] => Na+ [cytosol] + proline [extracellular] + valine [cytosol]. MAR05777, encoded by SLC7A6. PMID 14770309, 14770310.
- Na+ [extracellular] + proline [extracellular] + threonine [cytosol] => Na+ [cytosol] + proline [cytosol] + threonine [extracellular]. MAR05749, encoded by SLC7A6. PMID 14770309, 14770310.
- glutamate [mitochondria] + proline [cytosol] => glutamate [cytosol] + proline [mitochondria]. MAR04963, no gene assigned. PMID 11004451, 8898903.
- cystine [extracellular] + glutamate [cytosol] => cystine [cytosol] + glutamate [extracellular]. MAR04931, encoded by SLC7A11 and SLC3A2. PMID 14770309, 14770310.
- glutamate [extracellular] + H+ [extracellular] + K+ [cytosol] + 3 Na+ [extracellular] => glutamate [cytosol] + H+ [cytosol] + K+ [extracellular] + 3 Na+ [cytosol]. MAR04932, encoded by SLC1A3 or SLC1A6 or SLC1A1 or SLC1A2 or SLC1A7. PMID 14530974.
- ATP [cytosol] + glutamate [cytosol] + H2O [cytosol] => ADP [cytosol] + glutamate [extracellular] + H+ [cytosol] + Pi [cytosol]. MAR05332, encoded by SLC17A6 or SLC17A7 or SLC17A8.
- glutamate [extracellular] + Na+ [extracellular] => glutamate [cytosol] + Na+ [cytosol]. MAR05330, encoded by SLC1A3 or SLC1A6 or SLC1A1 or SLC1A2 or SLC1A7 or SLC6A19 or SLC25A20. PMID 10823827.
- aspartate [mitochondria] + glutamate [cytosol] + H+ [inner mitochondria] => aspartate [cytosol] + glutamate [mitochondria] + H+ [mitochondria]. MAR03825, encoded by SLC25A13 or SLC25A12. PMID 14598172, 18406340.
- aspartate [cytosol] => aspartate [extracellular]. MAR09737, no gene assigned.
- aspartate [extracellular] + Na+ [extracellular] => aspartate [cytosol] + Na+ [cytosol]. MAR05328, encoded by SLC1A3 or SLC1A6 or SLC1A1 or SLC1A2 or SLC25A20. PMID 10823827.
- 3-sulfinoalanine [cytosol] + aspartate [mitochondria] <=> 3-sulfinoalanine [mitochondria] + aspartate [cytosol]. MAR03863, encoded by SLC25A13 or SLC25A12.
- 3-sulfinoalanine [mitochondria] + glutamate [cytosol] + H+ [inner mitochondria] => 3-sulfinoalanine [cytosol] + glutamate [mitochondria] + H+ [mitochondria]. MAR03864, encoded by SLC25A13 or SLC25A12.
- aspartate [extracellular] + H+ [extracellular] + K+ [cytosol] + 3 Na+ [extracellular] => aspartate [cytosol] + H+ [cytosol] + K+ [extracellular] + 3 Na+ [cytosol]. MAR05447, encoded by SLC1A3 or SLC1A6 or SLC1A1 or SLC1A2 or SLC1A7. PMID 14530974.
- aspartate [extracellular] + Na+ [extracellular] + proline [cytosol] => aspartate [cytosol] + Na+ [cytosol] + proline [extracellular]. Aspartate Intake by System Asct-1 Transporter, encoded by SLC1A4. PMID 14502423, 11824937. ISBN:9780121533502 chapter 10, pages 389-391
- H+ [extracellular] + proline [extracellular] => H+ [cytosol] + proline [cytosol]. MAR06373, encoded by SLC36A1 or SLC36A4 or SLC36A3 or SLC36A2. PMID 12748860.
- proline [cytosol] + H+ [inner mitochondria] => H+ [mitochondria] + proline [mitochondria]. MAR05125, no gene assigned. PMID 11004451.
- proline [mitochondria] + H+ [inner mitochondria] => H+ [mitochondria] + proline [cytosol]. MAR05126, no gene assigned.
- H+ [lysosome] + proline [lysosome] <=> H+ [cytosol] + proline [cytosol]. Transport of L-Proline   via Proton Symport, Reversible, Lysosomal (EC 1.14.11.2), encoded by SLC36A1. PMID 11390972, 11959859.
- proline [cytosol] => proline [mitochondria]. Transport of L-Proline, Mitochondrial (EC 1.5.99.8), no gene assigned.
- glutamate [extracellular] + Na+ [extracellular] + proline [cytosol] => glutamate [cytosol] + Na+ [cytosol] + proline [extracellular]. Glutamate Intake by System Asct-1 Transporter, encoded by SLC1A4. PMID 14502423, 11824937. ISBN:9780121533502 chapter 10, pages 389-391
- glutamate [cytosol] + H+ [cytosol] => glutamate [mitochondria] + H+ [mitochondria]. MAR05122, encoded by SLC25A22 or SLC25A18. PMID 14598172, 8132483.
- glutamate [cytosol] <=> glutamate [endoplasmic reticulum]. MAR08888, no gene assigned.
- glutamate [cytosol] + orotate [extracellular] <=> glutamate [extracellular] + orotate [cytosol]. Orotate-Glutamate Antiport (EC 3.1.1.31), encoded by SLC22A7.
- chloride [extracellular] + glutamate [extracellular] + Na+ [extracellular] => chloride [cytosol] + glutamate [cytosol] + Na+ [cytosol]. Glutamate Transport by B0At3, encoded by CLTRN and SLC6A18.
- orotate [cytosol] <=> orotate [extracellular]. MAR04875, no gene assigned. PMID 7419607.
- H+ [extracellular] + orotate [extracellular] => H+ [cytosol] + orotate [cytosol]. Orotate Transporter, no gene assigned. PMID 21749716.
- 2 Na+ [extracellular] + proline [extracellular] => 2 Na+ [cytosol] + proline [cytosol]. MAR08938, encoded by SLC6A7.
- chloride [extracellular] + Na+ [extracellular] + proline [extracellular] => chloride [cytosol] + Na+ [cytosol] + proline [cytosol]. MAR09617, encoded by SLC6A7.
- chloride [extracellular] + 2 Na+ [extracellular] + proline [extracellular] => chloride [cytosol] + 2 Na+ [cytosol] + proline [cytosol]. Transport of L-Proline by the Apical Imino Amino Acid Transporters, encoded by CLTRN and SLC6A20. PMID 19657969, 15632147, 18195088, 18400692.
- Na+ [extracellular] + threonine [extracellular] + valine [cytosol] => Na+ [cytosol] + threonine [cytosol] + valine [extracellular]. MAR05794, encoded by SLC7A6. PMID 14770309, 14770310.
- Na+ [extracellular] + threonine [cytosol] + valine [extracellular] => Na+ [cytosol] + threonine [extracellular] + valine [cytosol]. MAR05779, encoded by SLC7A6. PMID 14770309, 14770310.
- chloride [extracellular] + 2 Na+ [extracellular] + threonine [extracellular] => chloride [cytosol] + 2 Na+ [cytosol] + threonine [cytosol]. Transport of L-Threonine by Atb0 Transporter, encoded by SLC6A14. PMID 18195088.
- ornithine [extracellular] + threonine [cytosol] => ornithine [cytosol] + threonine [extracellular]. MAR05952, encoded by SLC7A9 and SLC7A6 and SLC3A1. PMID 14770309, 14770310.
- threonine [cytosol] => threonine [mitochondria]. MAR05117, no gene assigned. PMID 911815, 12930836, 16288981.
- valine [cytosol] <=> valine [extracellular]. MAR05089, encoded by (SLC7A8 and SLC3A2) or SLC7A2 or SLC7A5 or SLC36A1 or SLC7A1 or SLC43A1 or SLC7A7 or SLC7A3 or SLC43A2. PMID 12930836, 16288981, 911815, 10049700, 10574970, 11389679, 11557028, 11564694, 12824232, 14574404.
- Na+ [extracellular] + valine [extracellular] => Na+ [cytosol] + valine [cytosol]. MAR05314, encoded by SLC6A15 or SLC6A19. PMID 12930836, 17322374.
- tryptophan [cytosol] + valine [extracellular] <=> tryptophan [extracellular] + valine [cytosol]. MAR05529, encoded by SLC7A5 or ABCA1. PMID 14770309, 14770310.
- tryptophan [cytosol] <=> tryptophan [extracellular]. MAR05080, encoded by (SLC7A8 and SLC3A2) or SLC7A2 or SLC7A5 or SLC16A10 or SLC36A1 or SLC7A1 or SLC43A1 or SLC7A7 or SLC7A3 or SLC43A2. PMID 12930836, 16288981, 911815, 10049700, 10574970, 11389679, 11557028, 11564694, 12824232, 14574404.
- Na+ [extracellular] + tryptophan [extracellular] => Na+ [cytosol] + tryptophan [cytosol]. MAR05317, encoded by SLC6A19.
- tryptophan [cytosol] + tyrosine [extracellular] <=> tryptophan [extracellular] + tyrosine [cytosol]. MAR05524, encoded by SLC7A5. PMID 14770309, 14770310.
- Na+ [extracellular] + tryptophan [extracellular] + tyrosine [cytosol] => Na+ [cytosol] + tryptophan [cytosol] + tyrosine [extracellular]. MAR05668, encoded by SLC7A6 or SLC7A5. PMID 14770309, 14770310.
- Na+ [extracellular] + tryptophan [cytosol] + tyrosine [extracellular] => Na+ [cytosol] + tryptophan [extracellular] + tyrosine [cytosol]. MAR05697, encoded by SLC7A6. PMID 14770309, 14770310.
- Na+ [extracellular] + tryptophan [extracellular] + valine [cytosol] => Na+ [cytosol] + tryptophan [cytosol] + valine [extracellular]. MAR05673, encoded by SLC7A6 or SLC7A5. PMID 14770309, 14770310.
- Na+ [extracellular] + tryptophan [cytosol] + valine [extracellular] => Na+ [cytosol] + tryptophan [extracellular] + valine [cytosol]. MAR05772, encoded by SLC7A6. PMID 14770309, 14770310.
- chloride [extracellular] + 2 Na+ [extracellular] + tryptophan [extracellular] => chloride [cytosol] + 2 Na+ [cytosol] + tryptophan [cytosol]. Transport of L-Tryptophan by Atb0 Transporter, encoded by SLC6A14. PMID 18195088.
- tryptophan [cytosol] + 3-hydroxy-L-kynurenine [extracellular] <=> 3-hydroxy-L-kynurenine [cytosol] + tryptophan [extracellular]. Transport of 3-Hydroxy-L-Kynurenine, encoded by SLC7A5.
- chloride [extracellular] + Na+ [extracellular] + tryptophan [extracellular] => chloride [cytosol] + Na+ [cytosol] + tryptophan [cytosol]. Tyrptophan Transport by B0At3, encoded by CLTRN and SLC6A18.
- tyrosine [cytosol] + valine [extracellular] <=> tyrosine [extracellular] + valine [cytosol]. MAR05546, encoded by SLC7A5. PMID 14770309, 14770310.
- tyrosine [cytosol] <=> tyrosine [extracellular]. MAR05074, encoded by (SLC7A8 and SLC3A2) or SLC7A2 or SLC7A5 or SLC16A10 or SLC36A1 or SLC7A1 or SLC43A1 or SLC7A7 or SLC7A3 or SLC43A2. PMID 12930836, 16288981, 911815, 10049700, 10574970, 11389679, 11557028, 11564694, 12824232, 14574404.
- Na+ [extracellular] + tyrosine [extracellular] => Na+ [cytosol] + tyrosine [cytosol]. MAR05318, encoded by SLC6A19.
- Na+ [extracellular] + tyrosine [cytosol] + valine [extracellular] => Na+ [cytosol] + tyrosine [extracellular] + valine [cytosol]. MAR05774, encoded by SLC7A6. PMID 14770309, 14770310.
- Na+ [extracellular] + tyrosine [extracellular] + valine [cytosol] => Na+ [cytosol] + tyrosine [cytosol] + valine [extracellular]. MAR05703, encoded by SLC7A6. PMID 14770309, 14770310.
- tyrosine [cytosol] + H+ [inner mitochondria] => H+ [mitochondria] + tyrosine [mitochondria]. MAR05099, no gene assigned. PMID 12930836, 16288981, 911815, 10049700, 10574970, 11389679, 11557028, 11564694, 12824232, 14574404.
- tyrosine [cytosol] => tyrosine [mitochondria]. Vesicular Transport, no gene assigned. PMID 10049700, 10574970, 11389679, 11557028, 11564694, 12824232, 12930836, 14574404, 16288981, 911815.
- chloride [extracellular] + 2 Na+ [extracellular] + valine [extracellular] => chloride [cytosol] + 2 Na+ [cytosol] + valine [cytosol]. MAR09598, encoded by SLC6A9 or SLC6A14.
- ornithine [extracellular] + valine [cytosol] => ornithine [cytosol] + valine [extracellular]. MAR05951, encoded by SLC7A9 and SLC7A6 and SLC3A1. PMID 14770309, 14770310.
- chloride [extracellular] + Na+ [extracellular] + valine [extracellular] => chloride [cytosol] + Na+ [cytosol] + valine [cytosol]. Valine Transport by B0At3, encoded by CLTRN and SLC6A18.
- valine [cytosol] + H+ [inner mitochondria] => H+ [mitochondria] + valine [mitochondria]. MAR05118, no gene assigned.
- valine [cytosol] <=> valine [mitochondria]. Valine Reversible Mitochondrial Transport, no gene assigned. PMID 11004451.
- chloride [extracellular] + 2 Na+ [extracellular] + tyrosine [extracellular] => chloride [cytosol] + 2 Na+ [cytosol] + tyrosine [cytosol]. Transport of L-Tyrosine by Atb0 Transporter, encoded by SLC6A14. PMID 18195088.
- chloride [extracellular] + Na+ [extracellular] + tyrosine [extracellular] => chloride [cytosol] + Na+ [cytosol] + tyrosine [cytosol]. Tyrosine Transport by B0At3, encoded by CLTRN and SLC6A18.
- chloride [extracellular] + methionine [extracellular] + 2 Na+ [extracellular] => chloride [cytosol] + methionine [cytosol] + 2 Na+ [cytosol]. MAR09597, encoded by SLC6A9 or SLC6A14.
- chloride [extracellular] + methionine [extracellular] + Na+ [extracellular] => chloride [cytosol] + methionine [cytosol] + Na+ [cytosol]. Methionine Transport by B0At3, encoded by CLTRN and SLC6A18.
- chloride [extracellular] + 2 Na+ [extracellular] + phenylalanine [extracellular] => chloride [cytosol] + 2 Na+ [cytosol] + phenylalanine [cytosol]. Transport of L-Phenylalanine by Atb0 Transporter, encoded by SLC6A14. PMID 18195088.
- phenylalanine [cytosol] + H+ [inner mitochondria] => H+ [mitochondria] + phenylalanine [mitochondria]. MAR05115, no gene assigned.
- phenylalanine [mitochondria] + H+ [inner mitochondria] => H+ [mitochondria] + phenylalanine [cytosol]. MAR05116, no gene assigned.
- phenylalanine [cytosol] + 3-Methylhistidine [extracellular] <=> phenylalanine [extracellular] + 3-Methylhistidine [cytosol]. Transport of Methyl-Histidine by System L Transport (Lat2) (EC 3.1.1.4), no gene assigned. PMID 2506342.
- arginine [cytosol] + H+ [extracellular] + phenylalanine [extracellular] => arginine [extracellular] + H+ [cytosol] + phenylalanine [cytosol]. Transport of Phenylalanine by Y+Lat1 Or Y+Lat2 with Symport of H, encoded by (SLC7A6 and SLC3A2) or (SLC7A7 and SLC3A2). PMID 11546643, 18195088.
- chloride [extracellular] + Na+ [extracellular] + phenylalanine [extracellular] => chloride [cytosol] + Na+ [cytosol] + phenylalanine [cytosol]. Phenylalanine Transport by B0At3, encoded by CLTRN and SLC6A18.
- Na+ [cytosol] + 3-Methylhistidine [cytosol] <=> Na+ [extracellular] + 3-Methylhistidine [extracellular]. Transport of Methyl-Histidine by System N Transport (EC 3.1.1.4), no gene assigned. PMID 2506342.
- leucine [cytosol] + 3-Methylhistidine [extracellular] <=> leucine [extracellular] + 3-Methylhistidine [cytosol]. Transport of Methyl-Histidine by System L Transport (Lat1) (EC 3.1.1.4), no gene assigned. PMID 2506342.
- chloride [extracellular] + leucine [extracellular] + Na+ [extracellular] => chloride [cytosol] + leucine [cytosol] + Na+ [cytosol]. Leucine Transport by B0At3, encoded by CLTRN and SLC6A18.
- H2O + Leucylleucine <=> 2 leucine in the cytosol. Hydrolysis of Leucylleucine, encoded by LAP3. PMID 1908238, 1931152.
- leucine [cytosol] + 3-O-methyldopa [extracellular] <=> 3-O-methyldopa [cytosol] + leucine [extracellular]. Transport of 3-O-Methyldopa, no gene assigned. PMID 2095572.
- 3-O-methyldopa [cytosol] => 3-O-methyldopa [mitochondria]. Transport of 3-Methoxy-Tyrosine into Mitochondrial, no gene assigned.
- H+ [cytosol] + lysine [mitochondria] => H+ [mitochondria] + lysine [cytosol]. MAR06321, encoded by SLC25A15 or SLC25A2. PMID 14598172, 8132483.
- lysine [extracellular] + Na+ [extracellular] => lysine [cytosol] + Na+ [cytosol]. MAR08917, encoded by SLC22A5.
- chloride [extracellular] + lysine [extracellular] + 2 Na+ [extracellular] => chloride [cytosol] + lysine [cytosol] + 2 Na+ [cytosol]. MAR09596, encoded by SLC6A9 or SLC6A14.
- histidine [cytosol] + H+ [inner mitochondria] => H+ [mitochondria] + histidine [mitochondria]. MAR06325, encoded by SLC25A2.
- histidine [mitochondria] + H+ [inner mitochondria] => H+ [mitochondria] + histidine [cytosol]. MAR06326, encoded by SLC25A2. PMID 14598172, 8132483.
- H+ [cytosol] + histidine [extracellular] + Na+ [extracellular] => H+ [extracellular] + histidine [cytosol] + Na+ [cytosol]. MAR06384, encoded by SLC38A5 or SLC38A2. PMID 12845534.
- chloride [extracellular] + histidine [extracellular] + 2 Na+ [extracellular] => chloride [cytosol] + histidine [cytosol] + 2 Na+ [cytosol]. MAR09593, encoded by SLC6A9 or SLC6A14.
- homoserine [extracellular] + Na+ [extracellular] => homoserine [cytosol] + Na+ [cytosol]. MAR06379, encoded by SLC7A2 or SLC7A1 or SLC7A3. PMID 12845534, 10823827, 11452978, 15632147.
- homoserine [mitochondria] <=> homoserine [cytosol]. Transport of L-Homoserine, Mitochondrial, no gene assigned.
- H+ [cytosol] + homoserine [extracellular] + Na+ [extracellular] => H+ [extracellular] + homoserine [cytosol] + Na+ [cytosol]. MAR06383, encoded by SLC7A2 or SLC7A1 or SLC7A3. PMID 12845534.
- sarcosine [cytosol] <=> sarcosine [extracellular]. MAR04982, no gene assigned. PMID 11004451, 4684694, 5096515, 7388024.
- sarcosine [cytosol] <=> sarcosine [mitochondria]. MAR08731, no gene assigned.
- sarcosine [cytosol] <=> sarcosine [peroxisome]. MAR03850, no gene assigned.
- chloride [extracellular] + glycine [extracellular] + Na+ [extracellular] => chloride [cytosol] + glycine [cytosol] + Na+ [cytosol]. MAR09616, encoded by SLC6A5 or SLC6A9.
- chloride [extracellular] + glutamine [extracellular] + 2 Na+ [extracellular] => chloride [cytosol] + glutamine [cytosol] + 2 Na+ [cytosol]. Transport of L-Glutamine by Atb0 Transporter, encoded by SLC6A14. PMID 18195088.
- putrescine [extracellular] <=> putrescine [cytosol]. Diffusion of Putriscine into the Endothelial Cells, no gene assigned. PMID 9505881, 11564949.
- putrescine [cytosol] <=> putrescine [mitochondria]. MAR04959, no gene assigned. PMID 1526979.
- alanine [extracellular] + Na+ [extracellular] + trans-4-hydroxy-L-proline [cytosol] => alanine [cytosol] + Na+ [cytosol] + trans-4-hydroxy-L-proline [extracellular]. Transport of Hydroxy-Proline, encoded by SLC1A4. PMID 14502423, 17475673.
- chloride [extracellular] + 2 Na+ [extracellular] + trans-4-hydroxy-L-proline [extracellular] => chloride [cytosol] + 2 Na+ [cytosol] + trans-4-hydroxy-L-proline [cytosol]. Transport of L-Oh-Proline by the Apical Imino Amino Acid Transporters in Kidney And Intestine, encoded by CLTRN and SLC6A20. PMID 19657969, 15632147, 18195088, 18400692, 19184091.
- trans-4-hydroxy-L-proline [extracellular] <=> trans-4-hydroxy-L-proline [mitochondria]. Transport of Trans-4-Hydroxy-L-Proline, no gene assigned.
- alanine [extracellular] + chloride [extracellular] + Na+ [extracellular] => alanine [cytosol] + chloride [cytosol] + Na+ [cytosol]. Alanine Transport by B0At3, encoded by CLTRN and SLC6A18.
- beta-alanine [extracellular] + chloride [extracellular] + 2 Na+ [extracellular] => beta-alanine [cytosol] + chloride [cytosol] + 2 Na+ [cytosol]. MAR09601, encoded by SLC6A6 or SLC6A9 or SLC6A14.
- ATP [cytosol] + 3 beta-alanine [cytosol] + H2O [cytosol] => ADP [cytosol] + 3 beta-alanine [extracellular] + H+ [cytosol] + Pi [cytosol]. MAR07736, encoded by SLC32A1.
- beta-alanine [extracellular] => beta-alanine [cytosol]. MAR04952, no gene assigned. PMID 10721894, 11787643, 12269802, 12504794, 16955229, 17401668, 18599538, 3132542, 487087, 551321, 6418146, 7731061, 8010975, 8382624, 8654117, 8899554, 911815, 917262.
- beta-alanine [cytosol] <=> beta-alanine [mitochondria]. MAR04953, no gene assigned. PMID 10721894, 11787643, 12269802, 12504794, 16955229, 17401668, 18599538, 3132542, 487087, 551321, 6418146, 7731061, 8010975, 8382624, 8654117, 8899554, 911815, 917262.
- ATP [cytosol] + beta-alanine [cytosol] + H2O [cytosol] => ADP [cytosol] + beta-alanine [extracellular] + H+ [cytosol] + Pi [cytosol]. B-Alanine Secretion via Secretory Vesicle (ATP Driven) (EC 2.3.1.65), encoded by SLC32A1. PMID 12750892, 15383652.
- beta-alanine [extracellular] + 2 chloride [extracellular] + 3 Na+ [extracellular] => beta-alanine [cytosol] + 2 chloride [cytosol] + 3 Na+ [cytosol]. MAR09602, encoded by SLC6A12.
- beta-alanine [extracellular] + H+ [extracellular] => beta-alanine [cytosol] + H+ [cytosol]. Transport of Beta Alanine by Pat1 in Renal And Intestinal Cells, encoded by SLC36A1. PMID 17123464, 18400692, 11390972, 15345686, 18195088.
- betaine [extracellular] + 2 chloride [extracellular] + 3 Na+ [extracellular] => betaine [cytosol] + 2 chloride [cytosol] + 3 Na+ [cytosol]. MAR09603, encoded by SLC6A12.
- 4-aminobutyrate [extracellular] + chloride [extracellular] + 2 Na+ [extracellular] => 4-aminobutyrate [cytosol] + chloride [cytosol] + 2 Na+ [cytosol]. MAR09613, encoded by SLC6A13 or SLC6A11 or SLC6A1.
- chloride [extracellular] + choline [extracellular] + Na+ [extracellular] => chloride [cytosol] + choline [cytosol] + Na+ [cytosol]. MAR09620, encoded by SLC5A7.
- choline [cytosol] <=> choline [extracellular]. MAR04954, encoded by SLC44A1 or SLC22A2 or SLC44A2 or SLC44A5 or SLC44A3 or SLC22A1 or SLC22A5 or SLC44A4. PMID 16636297, 18632827, 8707261.
- choline [extracellular] + Na+ [extracellular] => choline [cytosol] + Na+ [cytosol]. MAR07734, encoded by SLC5A7.
- choline [cytosol] <=> choline [mitochondria]. MAR08657, no gene assigned.
- choline [cytosol] <=> choline [nucleus]. MAR08361, no gene assigned.
- choline [cytosol] <=> choline [Golgi apparatus]. MAR08524, no gene assigned.
- choline [cytosol] <=> choline [endoplasmic reticulum]. MAR08526, no gene assigned.
- 2 chloride [extracellular] + H2O [cytosol] => 2 chloride [cytosol] + H2O [extracellular]. Chloride Transport via Hydroxide Antiport (2:1) (EC 2.7.3.2), encoded by SLC26A6. PMID 12759755.
- chloride [extracellular] + Na+ [extracellular] + taurine [extracellular] => chloride [cytosol] + Na+ [cytosol] + taurine [cytosol]. Neurotransmitter:Sodium Symporter (Nss) Tcdb:2.A.22.3.3 (EC 2.3.1.86), encoded by SLC6A6. PMID 12719981.
- taurine [cytosol] <=> taurine [peroxisome]. MAR04986, encoded by SLC6A6.
- Na+ [cytosol] + taurine [cytosol] <=> Na+ [peroxisome] + taurine [peroxisome]. MAR05452, encoded by SLC6A6.
- taurine [cytosol] => taurine [extracellular]. Secretion of Taurine, no gene assigned. PMID 14992263.
- 2 Na+ [extracellular] + taurine [extracellular] => 2 Na+ [cytosol] + taurine [cytosol]. MAR05451, encoded by SLC6A6.
- H+ [extracellular] + taurine [extracellular] => H+ [cytosol] + taurine [cytosol]. Transport of Taurine by Pat1, encoded by SLC36A1. PMID 19074966, 18195088, 18400692, 15345686, 17123464, 11416204.
- chloride [extracellular] + 2 Na+ [extracellular] + guanidinoacetate [extracellular] => chloride [cytosol] + guanidinoacetate [cytosol] + 2 Na+ [cytosol]. Transport of Guanidinoacetic Acid, no gene assigned.
- guanidinoacetate [extracellular] <=> guanidinoacetate [cytosol]. Transport of Guanidinoacetic Acid, no gene assigned.
- L-cysteate [cytosol] => L-cysteate [mitochondria]. Transport of L-Cysteate, Diffusion, no gene assigned.
- L-carnitine [cytosol] + linoleic-carnitine [peroxisome] => L-carnitine [peroxisome] + linoleic-carnitine [cytosol]. Facilitated Diffusion, no gene assigned. PMID 14598172, 1735445, 18406340, 1988962, 2351134, 2355017, 6361812, 7892212, 8132483.
- linoleic-carnitine [cytosol] + Na+ [cytosol] <=> Na+ [extracellular] + linoleic-carnitine [extracellular]. Transport of Linoleyl Carnitine, Sodium Symport (EC 3.1.1.4), no gene assigned.
- linoleic-carnitine [cytosol] <=> linoleic-carnitine [extracellular]. Transport of Linoleyl Carnitine, Diffusion, no gene assigned.
- L-carnitine [cytosol] + arachidonyl-carnitine [peroxisome] => arachidonyl-carnitine [cytosol] + L-carnitine [peroxisome]. Facilitated Diffusion, no gene assigned. PMID 14598172, 1735445, 18406340, 1988962, 2351134, 2355017, 6361812, 7892212, 8132483.
- L-carnitine [endoplasmic reticulum] + oleate [cytosol] <=> L-carnitine [cytosol] + oleate [endoplasmic reticulum]. Utilized Transport, no gene assigned. PMID 17466261.
- L-carnitine [endoplasmic reticulum] + stearidonic acid [cytosol] <=> L-carnitine [cytosol] + stearidonic acid [endoplasmic reticulum]. Utilized Transport, no gene assigned. PMID 17466261.
- L-carnitine [endoplasmic reticulum] + linoleate [cytosol] <=> L-carnitine [cytosol] + linoleate [endoplasmic reticulum]. Utilized Transport, no gene assigned. PMID 17466261.
- gamma-linolenate [endoplasmic reticulum] + L-carnitine [cytosol] => gamma-linolenate [cytosol] + L-carnitine [endoplasmic reticulum]. Utilized Transport, no gene assigned. PMID 17466261.
- ATP [cytosol] + gamma-linolenate [cytosol] + H2O [cytosol] => ADP [cytosol] + gamma-linolenate [extracellular] + H+ [cytosol] + Pi [cytosol]. MAR00403, encoded by ABCA1. PMID 16858612.
- gamma-linolenate [extracellular] => gamma-linolenate [cytosol]. MAR00400, encoded by SLC27A6 or FABP3 or SLC27A1 or CD36 or SLC27A3 or FABP2 or FABP1 or FABP7 or FABP5 or SLC27A4 or FABP6 or FABP4 or FABP12 or FABP9. PMID 12883891, 12856180, 11023036, 1554704, 18021224, 4553030, 793184, 8725559, 8781017, 12739169.
- L-carnitine [endoplasmic reticulum] + palmitolate [cytosol] <=> L-carnitine [cytosol] + palmitolate [endoplasmic reticulum]. Utilized Transport, no gene assigned. PMID 17466261.
- L-carnitine [cytosol] + linolenate [endoplasmic reticulum] => L-carnitine [endoplasmic reticulum] + linolenate [cytosol]. Utilized Transport, no gene assigned. PMID 17466261.
- ATP [cytosol] + H2O [cytosol] + linolenate [cytosol] => ADP [cytosol] + H+ [cytosol] + linolenate [extracellular] + Pi [cytosol]. MAR00351, encoded by ABCA1. PMID 16858612.
- linolenate [extracellular] => linolenate [cytosol]. MAR00348, encoded by SLC27A6 or FABP3 or SLC27A1 or CD36 or SLC27A3 or FABP2 or FABP1 or FABP7 or FABP5 or SLC27A4 or FABP6 or FABP4 or FABP12 or FABP9. PMID 12883891, 12856180, 11023036, 1554704, 18021224, 4553030, 793184, 8725559, 8781017, 12739169.
- dihomo-gamma-linolenate [endoplasmic reticulum] + L-carnitine [cytosol] => dihomo-gamma-linolenate [cytosol] + L-carnitine [endoplasmic reticulum]. Utilized Transport, no gene assigned. PMID 17466261.
- ATP [cytosol] + dihomo-gamma-linolenate [cytosol] + H2O [cytosol] => ADP [cytosol] + dihomo-gamma-linolenate [extracellular] + H+ [cytosol] + Pi [cytosol]. MAR00407, encoded by ABCA1. PMID 16858612, 24653705, 9831619, 5555776, 23104810.
- dihomo-gamma-linolenate [extracellular] => dihomo-gamma-linolenate [cytosol]. MAR00404, encoded by SLC27A6 or FABP3 or SLC27A1 or CD36 or SLC27A3 or FABP2 or FABP1 or FABP7 or FABP5 or SLC27A4 or FABP6 or FABP4 or FABP12 or FABP9. PMID 12856180, 12883891, 11023036, 1554704, 18021224, 4553030, 793184, 8725559, 8781017, 12739169.
- L-carnitine [extracellular] + palmitolate [cytosol] <=> L-carnitine [cytosol] + palmitolate [extracellular]. Transport of Hexadecenoate (N-C16:1) via Carnitine Antiport (EC 2.7.8.27), no gene assigned. PMID 22041191.
- palmitolate [extracellular] => palmitolate [cytosol]. MAR00225, encoded by SLC27A6 or FABP3 or SLC27A1 or CD36 or SLC27A3 or FABP2 or FABP1 or FABP7 or FABP5 or SLC27A4 or FABP6 or FABP4 or FABP12 or FABP9. PMID 12856180, 12883891, 11023036, 1554704, 18021224, 4553030, 793184, 8725559, 8781017, 12739169.
- ATP [cytosol] + H2O [cytosol] + palmitolate [cytosol] => ADP [cytosol] + H+ [cytosol] + palmitolate [extracellular] + Pi [cytosol]. MAR00231, encoded by ABCA1. PMID 16858612.
- 2 oleate [cytosol] <=> 2 oleate [endoplasmic reticulum]. Transport of Octadecenoyl Coeznyme A into the Enterocytes, encoded by FABP1. PMID 9555061, 18511927, 9054409, 9082452, 19019918. https://doi.org/doi:10.7282/T3VX0GPX
- palmitate [endoplasmic reticulum] => palmitate [cytosol]. Palmitate Er Export, no gene assigned.
- ATP [cytosol] + H2O [cytosol] + palmitate [cytosol] => ADP [cytosol] + H+ [cytosol] + palmitate [extracellular] + Pi [cytosol]. MAR00224, encoded by ABCA1. PMID 16858612.
- palmitate [extracellular] => palmitate [cytosol]. MAR00216, encoded by SLC27A6 or FABP3 or SLC27A1 or CD36 or SLC27A3 or FABP2 or FABP1 or FABP7 or FABP5 or SLC27A4 or FABP6 or FABP4 or FABP12 or FABP9. PMID 12883891, 12856180, 11023036, 1554704, 18021224, 4553030, 793184, 8725559, 8781017, 12739169.
- ATP [cytosol] + H2O [cytosol] + palmitate [cytosol] => ADP [cytosol] + H+ [cytosol] + palmitate [peroxisome] + Pi [cytosol]. ATP-Binding Cassette (ABC) Tcdb:3.A.1.203.3, encoded by ABCD1. PMID 18619829.
- palmitate [peroxisome] => palmitate [cytosol]. MAR09678, no gene assigned.
- Na+ [extracellular] + palmitate [extracellular] => Na+ [cytosol] + palmitate [cytosol]. MAR08939 (EC 6.2.1.-), encoded by SLC27A6 or SLC27A1 or SLC27A3 or SLC27A4.
- ATP [cytosol] + CoA [cytosol] + palmitate [extracellular] => AMP [cytosol] + palmitoyl-CoA [cytosol] + PPi [cytosol]. Transport of Hexadecanoate, encoded by SLC27A4. PMID 10518211, 20086080, 12856180, 26635907.
- ATP [cytosol] + H2O [cytosol] + palmitoyl-CoA [cytosol] => ADP [cytosol] + H+ [cytosol] + palmitoyl-CoA [peroxisome] + Pi [cytosol]. MAR03011, encoded by IDH3G or PDZD4 or ABCD1 or SLC6A8 or PNCK or SRPK3 or BCAP31. PMID 18619829.
- palmitoyl-CoA [cytosol] <=> palmitoyl-CoA [peroxisome]. Fatty Acid Intracellular Transport, no gene assigned.
- 2 palmitoyl-CoA [cytosol] <=> 2 palmitoyl-CoA [endoplasmic reticulum]. Transport of Palmitoyl Coenzyme A, encoded by FABP1. PMID 9555061, 18511927, 9054409, 9082452, 19019918. https://doi.org/doi:10.7282/T3VX0GPX
- arachidonate [cytosol] + ATP [cytosol] + H2O [cytosol] => ADP [cytosol] + arachidonate [peroxisome] + H+ [cytosol] + Pi [cytosol]. ATP-Binding Cassette (ABC) Tcdb:3.A.1.203.3, encoded by ABCD1. PMID 18619829.
- arachidonate [extracellular] + Na+ [extracellular] => arachidonate [cytosol] + Na+ [cytosol]. MAR08943 (EC 6.2.1.-), encoded by SLC27A6 or SLC27A1 or SLC27A3 or SLC27A4.
- arachidonate [extracellular] + ATP [cytosol] + CoA [cytosol] => AMP [cytosol] + arachidonyl-CoA [cytosol] + PPi [cytosol]. Arachidonate (N-C18:1) Transport by FATP, encoded by SLC27A1 or SLC27A4.
- arachidonyl-CoA [cytosol] + ATP [cytosol] + H2O [cytosol] => ADP [cytosol] + arachidonyl-CoA [peroxisome] + H+ [cytosol] + Pi [cytosol]. MAR03014, encoded by IDH3G or PDZD4 or ABCD1 or SLC6A8 or PNCK or SRPK3 or BCAP31. PMID 18619829.
- arachidonyl-CoA [cytosol] <=> arachidonyl-CoA [peroxisome]. Fatty Acid Intracellular Transport (EC 2.3.1.21), no gene assigned.
- cholate [extracellular] + 2 Na+ [extracellular] => cholate [cytosol] + 2 Na+ [cytosol]. MAR08660, encoded by SLC10A1 or SLC10A2.
- 5beta-cholestane-3alpha,7alpha-diol [cytosol] <=> 5beta-cholestane-3alpha,7alpha-diol [mitochondria]. MAR01679, no gene assigned. PMID 12543708.
- 3alpha,7alpha-dihydroxy-5beta-cholestanate [cytosol] <=> 3alpha,7alpha-dihydroxy-5beta-cholestanate [mitochondria]. MAR01694 (EC 2.3.1.176, 2.3.1.16), encoded by ACAA1 or HADHB or MYO5B or ACAA2. PMID 12543708.
- 3alpha,7alpha-dihydroxy-5beta-cholestanate [mitochondria] <=> 3alpha,7alpha-dihydroxy-5beta-cholestanate [peroxisome]. Lipid, Flip-Flop Intracellular Transport (EC 4.1.1.34), no gene assigned. PMID 12840657.
- 3alpha,7alpha-dihydroxy-5beta-cholestanate [cytosol] <=> 3alpha,7alpha-dihydroxy-5beta-cholestanate [endoplasmic reticulum]. MAR01695, no gene assigned. PMID 12543708.
- 3alpha,7alpha-dihydroxy-5beta-cholestanate [cytosol] + ATP [cytosol] + H2O [cytosol] => 3alpha,7alpha-dihydroxy-5beta-cholestanate [peroxisome] + ADP [cytosol] + H+ [cytosol] + Pi [cytosol]. MAR01696, encoded by ABCD3. PMID 17173541.
- 25(R)DHCA-CoA [cytosol] <=> 25(R)DHCA-CoA [peroxisome]. MAR01701, no gene assigned. PMID 12543708.
- 25(R)DHCA-CoA [endoplasmic reticulum] + 2 ATP [endoplasmic reticulum] + 2 H2O [endoplasmic reticulum] => 25(R)DHCA-CoA [peroxisome] + 2 ADP [endoplasmic reticulum] + 2 H+ [endoplasmic reticulum] + 2 Pi [endoplasmic reticulum]. MAR01702, no gene assigned. PMID 12543708, 17034878.
- chenodeoxycholoyl-CoA [cytosol] <=> chenodeoxycholoyl-CoA [peroxisome]. MAR01717, no gene assigned. PMID 10884298, 6469982.
- chenodeoxycholoyl-CoA [cytosol] <=> chenodeoxycholoyl-CoA [endoplasmic reticulum]. MAR01725, no gene assigned. PMID 10884298, 6469982.
- 5beta-cholestan-3alpha,7alpha,12alpha,24(S)-tetrol [cytosol] => 5beta-cholestan-3alpha,7alpha,12alpha,24(S)-tetrol [mitochondria]. MAR01744, no gene assigned. PMID 12543708.
- 5beta-cholestan-3alpha,7alpha,24(S)-triol [cytosol] => 5beta-cholestan-3alpha,7alpha,24(S)-triol [mitochondria]. MAR01745, no gene assigned. PMID 12543708.
- tetraHCA [mitochondria] => tetraHCA [cytosol]. MAR01752, no gene assigned. PMID 12543708.
- 3,7,24THCA [mitochondria] => 3,7,24THCA [cytosol]. MAR01753, no gene assigned. PMID 12543708.
- 25(R)TetraHCA-CoA [cytosol] => 25(R)TetraHCA-CoA [peroxisome]. MAR01758, no gene assigned. PMID 12543708.
- 3,7,24THCA-CoA [cytosol] => 3,7,24THCA-CoA [peroxisome]. MAR01759, no gene assigned. PMID 12543708.
- 27-hydroxycholesterol [cytosol] <=> 27-hydroxycholesterol [mitochondria]. MAR01764, no gene assigned.
- 5beta-cholestane-3alpha,7alpha,12alpha,26-tetrol [cytosol] <=> 5beta-cholestane-3alpha,7alpha,12alpha,26-tetrol [mitochondria]. MAR01772, no gene assigned. PMID 12543708.

Subsystem: Transport reactions